Pantothenate and CoA biosynthesis in an organism or community that the file does not name
Subsystem of 2014_12_1_keggIDs_in_common (marichards/methanococcus), a genome-scale metabolic model of an organism or community that the file does not name. It holds 11 reactions and 9 genes.
The model file names no subsystems; reactions are grouped by the subsystem or pathway that their identifiers have in BiGG, VMH, KEGG or MetaCyc, so a group may be only a fragment of its pathway.

- ATP + PAN <-> ADP + 4-phosphopantothenate in the cytosol. ATP:pantothenate 4'-phosphotransferase (EC 2.7.1.33), encoded by mmp0398.
- CTP + L-Cysteine + 4-phosphopantothenate -> CMP + PPi + R-4'-Phosphopantothenoyl-L-cysteine in the cytosol. phosphopantothenate-cysteine ligase (EC 6.3.2.5), encoded by mmp0204 or mmp1606.
- H + R-4'-Phosphopantothenoyl-L-cysteine -> CO2 + Phosphopantetheine in the cytosol. N-[(R)-4'-Phosphopantothenoyl]-L-cysteine carboxy-lyase (EC 4.1.1.36), encoded by (mmp0204 or mmp1606) and (mmp0204 or mmp1606).
- ATP + Phosphopantetheine <-> PPi + Dephospho-CoA in the cytosol. ATP:pantetheine-4'-phosphate adenylyltransferase (EC 2.7.7.3), encoded by mmp1093.
- ATP + Dephospho-CoA -> CoA + ADP in the cytosol. ATP:dephospho-CoA 3'-phosphotransferase (EC 2.7.1.24), encoded by mmp1071 or mmp1282.
- ATP + L-Cysteine + 4-phosphopantothenate -> PPi + R-4'-Phosphopantothenoyl-L-cysteine + AMP in the cytosol. (R)-4'-Phosphopantothenate:L-cysteine ligase (EC 6.3.2.5), encoded by mmp0204 or mmp1606.
- H + NADPH + ALCTT <-> NADP + 2_3-Dihydroxy-isovalerate in the cytosol. 2,3-Dihydroxy-3-methylbutanoate:NADP+ oxidoreductase (isomerizing) (EC 1.1.1.86), encoded by mmp0654.
- 2_3-Dihydroxy-isovalerate -> H2O + 3-Methyl-2-oxobutanoate in the cytosol. 2,3-Dihydroxy-3-methylbutanoate hydro-lyase (EC 4.2.1.9), encoded by mmp0318.
- H2O + 3-Methyl-2-oxobutanoate + 5-10-Methylenetetrahydrofolate -> 2-Dehydropantoate + Tetrahydrofolate in the cytosol. 5,10-Methylenetetrahydrofolate:3-methyl-2-oxobutanoate (EC 2.1.2.11), no gene assigned.
- NADP + Pantoate <-> H + NADPH + 2-Dehydropantoate in the cytosol. (R)-Pantoate:NADP+ 2-oxidoreductase (EC 1.1.1.169), encoded by mmp0672 or mmp0654.
- CoA + apo-ACP -> ACP + Adenosine_3-5-bisphosphate in the cytosol. CoA:apo-[acyl-carrier-protein] pantetheinephosphotransferase (EC 2.7.8.7), no gene assigned.